Path2Models BMID000000141974: Thiamine metabolism
Organism: Tolumonas auensis (strain DSM 9187 / TA4)
14 reactions and 19 genes.
The model assigns no subsystems; reactions are grouped by the KEGG pathway of their KEGG reaction, so a group may be only a fragment of its pathway. Arrows are two-way because the pipeline did not curate directions.

- L-cysteine zwitterion + [Enzyme]-cysteine ⇌ L-alanine zwitterion + [Enzyme]-S-sulfanylcysteine in the intracellular. L-cysteine:[ThiI] sulfurtransferase (EC 2.8.1.7), encoded by Tola_0268 or Tola_0662 or Tola_2019. KEGG R07460.
- [Enzyme]-S-sulfanylcysteine + C15813 ⇌ C15814 in the intracellular. R07461, encoded by Tola_2502. KEGG R07461.
- H(+) + ADP + 4-methyl-5-(2-phosphonatooxyethyl)thiazole(2-) ⇌ ATP + 5-(2-hydroxyethyl)-4-methylthiazole in the intracellular. ATP:4-methyl-5-(2-hydroxyethyl)-thiazole 2-phosphotransferase (EC 2.7.1.50), encoded by Tola_0219 or MetaCyc_GHEF_236_MONOMER. KEGG R04448.
- 2-Methyl-4-amino-5-hydroxymethylpyrimidine diphosphate + ADP ⇌ ATP + 4-amino-2-methyl-5-phosphonatomethylpyrimidine(2-) in the intracellular. ATP:4-amino-2-methyl-5-phosphomethylpyrimidine phosphotransferase (EC 2.7.4.7), encoded by Tola_0217 or MetaCyc_GHEF_234_MONOMER. KEGG R04509.
- H(+) + ADP + 4-amino-2-methyl-5-phosphonatomethylpyrimidine(2-) ⇌ ATP + 4-amino-5-hydroxymethyl-2-methylpyrimidine in the intracellular. ATP:4-amino-5-hydroxymethyl-2-methylpyrimidine 5-phosphotransferase (EC 2.7.1.49), encoded by Tola_0217 or MetaCyc_GHEF_234_MONOMER. KEGG R03471.
- 4-amino-5-hydroxymethyl-2-methylpyrimidine ⇌ 5-amino-1-(5-phosphonato-D-ribosyl)imidazol-3-ium in the intracellular. R03472, encoded by Tola_1074. KEGG R03472.
- H(+) + 2-Methyl-4-amino-5-hydroxymethylpyrimidine diphosphate + 4-methyl-5-(2-phosphonatooxyethyl)thiazole(2-) ⇌ diphosphate(3-) + thiamine(1+) monophosphate(2-) in the intracellular. 2-methyl-4-amino-5-hydroxymethylpyrimidine-diphosphate:4-methyl-5-(2-phosphoethyl)-thiazole 2-methyl-4-aminopyridine-5-methenyltransferase (EC 2.5.1.3), encoded by Tola_0218 or Tola_1075 or MetaCyc_GHEF_235_MONOMER or MetaCyc_GHEF_1114_MONOMER. KEGG R03223.
- diphosphate(3-) + C15813 ⇌ C15810 + ATP in the intracellular. ATP:[ThiS] adenylyltransferase (EC 2.7.7.73), encoded by Tola_1076. KEGG R07459.
- ATP + thiamine(1+) monophosphate(2-) ⇌ ADP + Thiamine diphosphate in the intracellular. ATP:thiamin-phosphate phosphotransferase (EC 2.7.4.16), encoded by Tola_2520 or MetaCyc_GHEF_2601_MONOMER. KEGG R00617.
- H2O + Thiamine diphosphate ⇌ H(+) + thiamine(1+) monophosphate(2-) + phosphate in the intracellular. Thiamin diphosphate phosphohydrolase (EC 3.6.1.15), encoded by Tola_2520. KEGG R00615.
- H(+) + thiamine(1+) monophosphate(2-) + ADP ⇌ ATP + Thiamine in the intracellular. ATP:thiamine phosphotransferase (EC 2.7.1.89), encoded by Tola_0763. KEGG R02134.
- H2O + thiamine(1+) monophosphate(2-) ⇌ phosphate + Thiamine in the intracellular. thiamin monophosphate phosphohydrolase (EC 3.1.3.-), encoded by Tola_0763. KEGG R02135.
- H(+) + pyruvate + D-glyceraldehyde 3-phosphate ⇌ CO(2) + 1-deoxy-D-xylulose 5-phosphate(2-) in the intracellular. 1-Deoxy-D-xylulose-5-phosphate pyruvate-lyase (carboxylating) (EC 2.2.1.7), encoded by Tola_2505 or MetaCyc_GHEF_2586_MONOMER. KEGG R05636.
- 2-(2-carboxy-4-methylthiazol-5-yl)ethyl phosphate ⇌ (R,Z)- 2-(2-carboxy-4-methylthiazol-5(2H)-ylidene)ethyl phosphate in the intracellular. 2-(2-carboxy-4-methylthiazol-5-yl)ethyl phosphate isomerase (EC 5.3.99.10), no gene assigned. KEGG R09977.

Genes: Tola_2520, MetaCyc_GHEF_2601_MONOMER, Tola_0763, Tola_2502, Tola_0268, Tola_0662, Tola_2019, Tola_1076, Tola_1074, Tola_0219, MetaCyc_GHEF_236_MONOMER, Tola_0217, MetaCyc_GHEF_234_MONOMER, Tola_0218, Tola_1075, MetaCyc_GHEF_235_MONOMER, MetaCyc_GHEF_1114_MONOMER, Tola_2505, MetaCyc_GHEF_2586_MONOMER